One subsystem of AGORA 1.03 Clostridium butyricum E4 str. BoNT E BL5262, a genome-scale metabolic model of Clostridium butyricum E4 str. BoNT E BL5262: 18 reactions and 31 genes.

1. acetaldehyde dehydrogenase (acetylating), EC 1.2.1.10
   acetaldehyde + CoA + NAD+ ⇌ Acetyl-CoA + H+ + NADH  (cytosol)
   Genes: g.2662.peg.3014 or g.2662.peg.3149 or g.2662.peg.3558

2. Acetyl-CoA:carbon-dioxide ligase (ADP-forming)
   Acetyl-CoA + Carboxybiotin-carboxyl-carrier protein → Holocarboxylase (biotin covalent bound to Lys residue of apoC) + Malonyl-CoA  (cytosol)
   Genes: g.2662.peg.2935 and g.2662.peg.2376

3. Pyruvate-flavodoxin oxidoreductase (EC 1.2.7.-)
   Acetyl-CoA + CO2 + Reduced ferredoxin ⇌ CoA + Oxidized ferredoxin + H+ + pyruvate  (cytosol)
   Genes: g.2662.peg.1203 or g.2662.peg.1439 or g.2662.peg.882

4. D-Lactate Dehydrogenase, EC 1.1.1.28
   (R)-lactate + NAD+ ⇌ H+ + NADH + pyruvate  (cytosol)
   Genes: g.2662.peg.1313

5. pyruvate formate lyase, EC 2.3.1.54
   CoA + pyruvate → Acetyl-CoA + Formate  (cytosol)
   Genes: g.2662.peg.636 or g.2662.peg.3579 or g.2662.peg.2183 or g.2662.peg.3804 or g.2662.peg.1833 or g.2662.peg.3234

6. phosphotransacetylase, EC 2.3.1.8
   Acetyl-CoA + phosphate ⇌ Acetyl phosphate + CoA  (cytosol)
   Genes: g.2662.peg.2148

7. acetate kinase, EC 2.7.2.1, 2.7.2.15
   acetate + ATP ⇌ Acetyl phosphate + ADP  (cytosol)
   Genes: g.2662.peg.2236

8. acylphosphatase (2), EC 3.6.1.7
   Acetyl phosphate + H2O → acetate + H+ + phosphate  (cytosol)
   Genes: g.2662.peg.2155

9. alcohol dehydrogenase (glycerol), EC 1.1.1.21, 1.1.1.72
   D-Glyceraldehyde + H+ + NADH ⇌ Glycerol + NAD+  (cytosol)
   Genes: g.2662.peg.3014 or g.2662.peg.3149 or g.2662.peg.3558 or g.2662.peg.3340

10. Dihydroxyacetone phosphotransferase, EC 2.7.1.121
   glycerone + Phosphoenolpyruvate → Dihydroxyacetone phosphate + pyruvate  (cytosol)
   Genes: (g.2662.peg.551 or g.2662.peg.3446) or (g.2662.peg.3928 or g.2662.peg.685) or g.2662.peg.3064 or (g.2662.peg.3928 or g.2662.peg.685)

11. Methylglyoxal Synthase, EC 4.2.3.3
   Dihydroxyacetone phosphate → methylglyoxal + phosphate  (cytosol)
   Genes: g.2662.peg.3037

12. Lactoylglutathione Lyase, EC 4.4.1.5
   Reduced glutathione + methylglyoxal → (R)-S-lactoylglutathionate(1-)  (cytosol)
   Genes: g.2662.peg.2419

13. D-Lactate dehydrogenase irreversible
   2 Ferricytochrome c + (R)-lactate → 2 Ferrocytochrome C + 2 H+ + pyruvate  (cytosol)
   Genes: g.2662.peg.1313

14. D-lactate dehydrogenase
   (R)-lactate + Ubiquinone-8 → pyruvate + Ubiquinol-8  (cytosol)
   Genes: g.2662.peg.1313

15. L-Lactate dehydrogenase, irreversible
   2 Ferricytochrome c + (S)-lactate → 2 Ferrocytochrome C + 2 H+ + pyruvate  (cytosol)
   Genes: g.2662.peg.2045 or g.2662.peg.3829 or g.2662.peg.1812 or g.2662.peg.1619

16. L-Lactate dehydrogenase (ubiquinone), EC 1.1.2.3
   (S)-lactate + Ubiquinone-8 → pyruvate + Ubiquinol-8  (cytosol)
   Genes: g.2662.peg.2045 or g.2662.peg.3829 or g.2662.peg.1812 or g.2662.peg.1619

17. L-Lactate dehydrogenase (menaquinone), EC 1.1.2.3
   (S)-lactate + Menaquinone 8 → Menaquinol 8 + pyruvate  (cytosol)
   Genes: g.2662.peg.2045 or g.2662.peg.3829 or g.2662.peg.1812 or g.2662.peg.1619

18. Malic Enzyme (NADP), EC 1.1.1.40
   (S)-malate(2-) + NADP+ → CO2 + NADPH + pyruvate  (cytosol)
   Genes: g.2662.peg.3448

Genes: g.2662.peg.3014, g.2662.peg.3149, g.2662.peg.3558, g.2662.peg.2935, g.2662.peg.2376, g.2662.peg.2236, g.2662.peg.2155, g.2662.peg.3340, g.2662.peg.551, g.2662.peg.3446, g.2662.peg.3928, g.2662.peg.685, g.2662.peg.3064, g.2662.peg.1313, g.2662.peg.2419, g.2662.peg.2045, g.2662.peg.3829, g.2662.peg.1812, g.2662.peg.1619, g.2662.peg.3448, g.2662.peg.3037, g.2662.peg.636, g.2662.peg.3579, g.2662.peg.2183, g.2662.peg.3804, g.2662.peg.1833, g.2662.peg.3234, g.2662.peg.1203, g.2662.peg.1439, g.2662.peg.882, g.2662.peg.2148

Subsystem: Pyruvate metabolism